AGORA2 Bacillus cereus HuB5 5: Exchange/demand reaction
Organism: Bacillus cereus HuB5 5
202 reactions and 132 genes.

- ATP + H2O → ADP + H+ + phosphate in the cytosol. Demand for ATP, Cytosolic, no gene assigned.
- → DNA replication in the cytosol. DNA replication, encoded by IGO_RS01135 and (IGO_RS25960 or WP_001282862.1) and IGO_RS16510 and unknown gene and (WP_000982002.1 or IGO_RS10035 or IGO_RS25855 or WP_000981965.1) and IGO_RS21560 and IGO_RS17915 and IGO_RS26050 and (WP_000516873.1 or IGO_RS20225 or WP_000528230.1) and (WP_000375175.1 or IGO_RS19055) and IGO_RS21685 and (IGO_RS10800 or IGO_RS17290 or IGO_RS06825) and IGO_RS20370 and (IGO_RS25955 or WP_000435980.1) and IGO_RS26095 and IGO_RS18020 and (WP_000520741.1 or IGO_RS17840 or WP_001286961.1) and unknown gene and IGO_RS25935 and (IGO_RS25940 or IGO_RS12305) and IGO_RS16515 and IGO_RS19060 and IGO_RS01140.
- → Protein biosynthesis in the cytosol. Protein biosynthesis, encoded by IGO_RS00290 and IGO_RS17875 and (IGO_RS20465 or IGO_RS20090) and IGO_RS00245 and (IGO_RS15335 or IGO_RS05080) and IGO_RS21940 and IGO_RS00210 and IGO_RS00240 and (IGO_RS25300 or IGO_RS10070) and IGO_RS01210 and IGO_RS20300 and IGO_RS00235 and (IGO_RS18210 or IGO_RS10085) and IGO_RS00110 and (WP_000655437.1 or IGO_RS26265) and IGO_RS20365 and IGO_RS00260 and IGO_RS21465 and IGO_RS00195 and IGO_RS00255 and IGO_RS25850 and IGO_RS00145 and (IGO_RS24010 or IGO_RS21965) and IGO_RS00225 and (IGO_RS18010 or WP_000598797.1) and IGO_RS17715 and unknown gene and IGO_RS00190 and (IGO_RS21550 or IGO_RS10850) and (IGO_RS20755 or IGO_RS10100) and IGO_RS25835 and IGO_RS21475 and IGO_RS25930 and IGO_RS00295 and IGO_RS17965 and IGO_RS00205 and IGO_RS22395 and IGO_RS20960 and IGO_RS00185 and IGO_RS25860 and IGO_RS00055 and IGO_RS00230 and IGO_RS17810 and (IGO_RS26130 or IGO_RS26495) and IGO_RS00285 and IGO_RS00180 and IGO_RS17895 and IGO_RS21470 and IGO_RS21540 and IGO_RS00335 and IGO_RS00140 and IGO_RS01200 and IGO_RS00160 and IGO_RS00065 and unknown gene and IGO_RS00215 and unknown gene and IGO_RS00175 and IGO_RS21035 and IGO_RS00220 and IGO_RS00200 and IGO_RS01205 and IGO_RS00250 and IGO_RS20970 and IGO_RS00330 and IGO_RS20685 and IGO_RS00170 and IGO_RS26335 and IGO_RS18350 and IGO_RS21535 and IGO_RS00115 and IGO_RS00105 and IGO_RS25155 and IGO_RS26015 and IGO_RS00305 and IGO_RS00165 and IGO_RS20760.
- → RNA transcription in the cytosol. RNA transcription, encoded by unknown gene and IGO_RS06955 and IGO_RS17755 and (WP_001146877.1 or IGO_RS17920) and (WP_000764067.1 or IGO_RS20220) and IGO_RS00300 and (WP_000728890.1 or IGO_RS25925) and IGO_RS25800 and IGO_RS17880 and IGO_RS00125 and IGO_RS25795 and IGO_RS00130 and unknown gene.
Boundary reactions, cytosol, leaves the system: 2-(Hydroxymethyl)phenol; 4-Hydroxy-benzyl alcohol; 5-deoxyribose; 5-Methylthio-D-ribose; S-Adenosyl-4-methylthio-2-oxobutanoate; Hydroquinone; Sodium; Biotin; 5-Deoxyadenosine; teichuronic acid (GlcA + GalNac, 45 repeating unit); [ThiS protein].
Boundary reactions, cytosol, both ways: 4,5-dihydroxy-2,3-pentanedione; Produced biomass; Peptidoglycan polymer (n-1 subunits); Sulfur; Thiocarboxy-[ThiS protein].
Boundary reactions, extracellular space, both ways: 2-Hydroxyphenylacetate; 2-Oxobutanoate; (3,4-dihydroxyphenyl)acetate; 3-Hydroxyphenylacetate; 4-Aminobutanoate; 5-Aminosalicylic Acid (Mesalamine); 5-Fluorouracil; 7-Aminoclonazepam; chenodeoxycholate; L-cysteate(1-); Tyr-194 of apo-glycogenin protein (primer for glycogen synthesis); Acetate; N-Acetyl-5-Aminosalicylic Acid; Acetoacetate; Acetaldehyde; N-acetyl-D-glucosamine; N-Acetylisoniazid; (R)-Acetoin; Adenosine; Adenosylcobalamin; L-alanine; L-alanyl-L-aspartate; L-alanyl-L-glutamine; L-alanyl-L-glutamate; L-alanylglycine; L-alanyl-L-histidine; L-alanyl-L-leucine; L-alanyl-L-threonine; 7-Amino Nitrozepam; Arbutin; L-arginine; Arsenobetaine; L-asparagine; arsenite; arsenate; L-aspartate; (R)-3-hydroxybutyrate; R R 2 3 Butanediol; Biotin; Butyrate; butanesulfonate; benzoate; Benzamide; calcium(2+); Cadmium; cellobiose; L-cysteinylglycine; Chloramphenicol; Choline; Cholate; Citrate; Chloride; Carbon dioxide; Co2+; crotonobetaine; Cu2+; L-cysteine; Clonazepam; Dextrin; Gemcitabine; 2,2-Difluorodeoxyuridine; glycochenodeoxycholate; 2-deoxy-D-ribose; ethanesulfonate; Ethanol; 5-Fluorocytosine; Fe2+; Fe3+; Ferrichrome; Folate; Formate; D-Fructose; galactitol; D-Glucosamine; gamma-butyrobetaine; glycolaldehyde; glycocholate; D-glucose; D-gluconate; L-glutamine; L-glutamate; Glycine; Glycyl-L-asparagine; Glycyl-L-aspartate; glycine betaine; Glycerol; Glycerol 3-phosphate; Gly-Cys; Glycyl-L-glutamine; Glycyl-L-glutamate; glycogen, structure 2 (glycogenin-1,6-{7[1,4-Glc], 4[1,4-Glc]}); glycogen, structure 4 (glycogenin-1,6-{2[1,4-Glc], [1,4-Glc]}); glycogen, structure 5 (glycogenin-2[1,4-Glc]); Glycylleucine; Glycyl-L-methionine; Glycylphenylalanine; Glycylproline; Glycyl-L-tyrosine; proton; Water; Hydrogen sulfide; hexanesulfonate; Hg2+; L-histidine; Hypoxanthine; L-isoleucine; Isethionic acid; Isoniazid; potassium; Kestose (2 fru, 1 glc inulin-type fructo-oligosaccharide); Kestopentaose (4 fru, 1 glc inulin-type fructo-oligosaccharide); Kestotetraose (3 fru, 1 glc inulin-type fructo-oligosaccharide); D-lactate; L-lactate; L-leucine; L-lysine; Maltose; Maltohexaose; maltotriose; D-Mannose; methanol; D-Methionine; L-methionine; L-methionyl-L-alanine; L-methionine-R-sulfoxide; L-Methionine Sulfoxide; magnesium; Mn2+; D-Mannitol; Molybdate; 3-(n-Morpholino)Propanesulfonic Acid; Menaquinone 7; Menaquinone 8; methanesulfonate; Sodium; Nicotinate; Nitrosochloramphenicol; Ammonium; NMN; Nitrite; Nitrate; Nitrazepam, Benzalin, Neozepam; O2; Ornithine; Orotate; oxalate(2-); Lead; L-phenylalanine; Protoheme; hydrogenphosphate.
Boundary reactions, extracellular space, both ways: Pimelate; (R)-Pantothenate; Diphosphate; L-proline; Putrescine; Pyruvate; R406; R788 (Fostamatinib); D-ribose; Riboflavin; Salicin; D-glucitol; L-serine; sulfate; Spermidine; starch, structure 1 (1,6-{7[1,4-Glc], 4[1,4-Glc]}); starch, structure 2 (1,6-{2[1,4-Glc], [1,4-Glc]}); Succinate; Sucrose; sulfoacetate; Taurine; taurocholate; taurochenodeoxycholate; Thiamin; L-threonine; Trehalose; L-tryptophan; L-tyrosine; uracil; L-valine; Xanthine; Zinc.